Fatty acid metabolism - Niallia sp. Man26
KEGG pathway nil01212
Organism: Niallia sp. Man26 (Prokaryotes > Bacteria > Bacilli > Niallia)
Derived from the reference map by orthology, which does not show that the pathway is active here.
Only part of this genome's gene assignments is listed here.
Class: Pathway map

Fatty acid biosynthesis, elongation (module M00083, complete in this genome)
1) Acetyl-[acyl-carrier protein] + Malonyl-[acyl-carrier protein] => Acetoacetyl-[acp]. Acetyl-[acyl-carrier protein] + Malonyl-[acyl-carrier protein] <=> Acetoacetyl-[acp] + CO2 + Acyl-carrier protein (R04355, EC 2.3.1.179). Catalysed by 3-oxoacyl-[acyl-carrier-protein] synthase II: fabF (L8T27_004540), fabF (L8T27_011770).
2) Acetoacetyl-[acp] => (3R)-3-Hydroxybutanoyl-[acyl-carrier protein]. (3R)-3-Hydroxybutanoyl-[acyl-carrier protein] + NADP+ <=> Acetoacetyl-[acp] + NADPH + H+ (R04533, EC 1.1.1.100). Catalysed by 3-oxoacyl-[acyl-carrier protein] reductase: L8T27_021730.
3) (3R)-3-Hydroxybutanoyl-[acyl-carrier protein] => But-2-enoyl-[acyl-carrier protein]. (3R)-3-Hydroxybutanoyl-[acyl-carrier protein] <=> But-2-enoyl-[acyl-carrier protein] + H2O (R04428, EC 4.2.1.59). Catalysed by 3-hydroxyacyl-[acyl-carrier-protein] dehydratase: fabZ (L8T27_010295), fabZ (L8T27_018090).
4) But-2-enoyl-[acyl-carrier protein] => Butyryl-[acp]. Butyryl-[acp] + NAD+ <=> But-2-enoyl-[acyl-carrier protein] + NADH + H+ (R04429, EC 1.3.1.9). Catalysed by enoyl-[acyl-carrier protein] reductase I: fabI (L8T27_004710), fabI (L8T27_004830); enoyl-[acyl-carrier protein] reductase II: L8T27_024690. Alternatively: Butyryl-[acp] + NADP+ <=> But-2-enoyl-[acyl-carrier protein] + NADPH + H+ (R04430, EC 1.3.1.10, 1.3.1.104). Catalysed by enoyl-[acyl-carrier protein] reductase I: fabI; enoyl-[acyl-carrier protein] reductase III: fabL (L8T27_003105).
5) Butyryl-[acp] + Malonyl-[acyl-carrier protein] => 3-Oxohexanoyl-[acp]. Butyryl-[acp] + Malonyl-[acyl-carrier protein] <=> 3-Oxohexanoyl-[acp] + CO2 + Acyl-carrier protein (R04952, EC 2.3.1.179). Catalysed by 3-oxoacyl-[acyl-carrier-protein] synthase II: fabF.
6) 3-Oxohexanoyl-[acp] => (3R)-3-Hydroxyhexanoyl-[acyl-carrier protein]. (3R)-3-Hydroxyhexanoyl-[acyl-carrier protein] + NADP+ <=> 3-Oxohexanoyl-[acp] + NADPH + H+ (R04953, EC 1.1.1.100). Catalysed by 3-oxoacyl-[acyl-carrier protein] reductase: L8T27_021730.
7) (3R)-3-Hydroxyhexanoyl-[acyl-carrier protein] => trans-Hex-2-enoyl-[acp]. (3R)-3-Hydroxyhexanoyl-[acyl-carrier protein] <=> trans-Hex-2-enoyl-[acp] + H2O (R04954, EC 4.2.1.59). Catalysed by 3-hydroxyacyl-[acyl-carrier-protein] dehydratase: fabZ.
8) trans-Hex-2-enoyl-[acp] => Hexanoyl-[acp]. Hexanoyl-[acp] + NAD+ <=> trans-Hex-2-enoyl-[acp] + NADH + H+ (R04955, EC 1.3.1.9). Catalysed by enoyl-[acyl-carrier protein] reductase I: fabI; enoyl-[acyl-carrier protein] reductase II: L8T27_024690. Alternatively: Hexanoyl-[acp] + NADP+ <=> trans-Hex-2-enoyl-[acp] + NADPH + H+ (R04956, EC 1.3.1.10, 1.3.1.104). Catalysed by enoyl-[acyl-carrier protein] reductase I: fabI; enoyl-[acyl-carrier protein] reductase III: fabL.
9) Hexanoyl-[acp] + Malonyl-[acyl-carrier protein] => 3-Oxooctanoyl-[acp]. Hexanoyl-[acp] + Malonyl-[acyl-carrier protein] <=> 3-Oxooctanoyl-[acp] + CO2 + Acyl-carrier protein (R04957, EC 2.3.1.179). Catalysed by 3-oxoacyl-[acyl-carrier-protein] synthase II: fabF.
10) 3-Oxooctanoyl-[acp] => (3R)-3-Hydroxyoctanoyl-[acyl-carrier protein]. (3R)-3-Hydroxyoctanoyl-[acyl-carrier protein] + NADP+ <=> 3-Oxooctanoyl-[acp] + NADPH + H+ (R04536, EC 1.1.1.100). Catalysed by 3-oxoacyl-[acyl-carrier protein] reductase: L8T27_021730.
11) (3R)-3-Hydroxyoctanoyl-[acyl-carrier protein] => trans-Oct-2-enoyl-[acp]. (3R)-3-Hydroxyoctanoyl-[acyl-carrier protein] <=> trans-Oct-2-enoyl-[acp] + H2O (R04537, EC 4.2.1.59). Catalysed by 3-hydroxyacyl-[acyl-carrier-protein] dehydratase: fabZ.
12) trans-Oct-2-enoyl-[acp] => Octanoyl-[acp]. Octanoyl-[acp] + NAD+ <=> trans-Oct-2-enoyl-[acp] + NADH + H+ (R04958, EC 1.3.1.9). Catalysed by enoyl-[acyl-carrier protein] reductase I: fabI; enoyl-[acyl-carrier protein] reductase II: L8T27_024690. Alternatively: Octanoyl-[acp] + NADP+ <=> trans-Oct-2-enoyl-[acp] + NADPH + H+ (R04959, EC 1.3.1.10, 1.3.1.104). Catalysed by enoyl-[acyl-carrier protein] reductase I: fabI; enoyl-[acyl-carrier protein] reductase III: fabL.
13) Octanoyl-[acp] + Malonyl-[acyl-carrier protein] => 3-Oxodecanoyl-[acp]. Octanoyl-[acp] + Malonyl-[acyl-carrier protein] <=> 3-Oxodecanoyl-[acp] + CO2 + Acyl-carrier protein (R04960, EC 2.3.1.179). Catalysed by 3-oxoacyl-[acyl-carrier-protein] synthase II: fabF.
14) 3-Oxodecanoyl-[acp] => (3R)-3-Hydroxydecanoyl-[acyl-carrier protein]. (3R)-3-Hydroxydecanoyl-[acyl-carrier protein] + NADP+ <=> 3-Oxodecanoyl-[acp] + NADPH (R04534, EC 1.1.1.100). Catalysed by 3-oxoacyl-[acyl-carrier protein] reductase: L8T27_021730.
15) (3R)-3-Hydroxydecanoyl-[acyl-carrier protein] => trans-Dec-2-enoyl-[acp]. (3R)-3-Hydroxydecanoyl-[acyl-carrier protein] <=> trans-Dec-2-enoyl-[acp] + H2O (R04535, EC 4.2.1.59). Catalysed by 3-hydroxyacyl-[acyl-carrier-protein] dehydratase: fabZ.
16) trans-Dec-2-enoyl-[acp] => Decanoyl-[acp]. Decanoyl-[acp] + NAD+ <=> trans-Dec-2-enoyl-[acp] + NADH + H+ (R04961, EC 1.3.1.9). Catalysed by enoyl-[acyl-carrier protein] reductase I: fabI; enoyl-[acyl-carrier protein] reductase II: L8T27_024690. Alternatively: Decanoyl-[acp] + NADP+ <=> trans-Dec-2-enoyl-[acp] + NADPH + H+ (R04962, EC 1.3.1.10, 1.3.1.104). Catalysed by enoyl-[acyl-carrier protein] reductase I: fabI; enoyl-[acyl-carrier protein] reductase III: fabL.
17) Decanoyl-[acp] + Malonyl-[acyl-carrier protein] => 3-Oxododecanoyl-[acp]. Decanoyl-[acp] + Malonyl-[acyl-carrier protein] <=> 3-Oxododecanoyl-[acp] + CO2 + Acyl-carrier protein (R04963, EC 2.3.1.179). Catalysed by 3-oxoacyl-[acyl-carrier-protein] synthase II: fabF.
18) 3-Oxododecanoyl-[acp] => (3R)-3-Hydroxydodecanoyl-[acyl-carrier protein]. (3R)-3-Hydroxydodecanoyl-[acyl-carrier protein] + NADP+ <=> 3-Oxododecanoyl-[acp] + NADPH + H+ (R04964, EC 1.1.1.100). Catalysed by 3-oxoacyl-[acyl-carrier protein] reductase: L8T27_021730.
19) (3R)-3-Hydroxydodecanoyl-[acyl-carrier protein] => trans-Dodec-2-enoyl-[acp]. (3R)-3-Hydroxydodecanoyl-[acyl-carrier protein] <=> trans-Dodec-2-enoyl-[acp] + H2O (R04965, EC 4.2.1.59). Catalysed by 3-hydroxyacyl-[acyl-carrier-protein] dehydratase: fabZ.
20) trans-Dodec-2-enoyl-[acp] => Dodecanoyl-[acyl-carrier protein]. Dodecanoyl-[acyl-carrier protein] + NAD+ <=> trans-Dodec-2-enoyl-[acp] + NADH + H+ (R04724, EC 1.3.1.9). Catalysed by enoyl-[acyl-carrier protein] reductase I: fabI; enoyl-[acyl-carrier protein] reductase II: L8T27_024690. Alternatively: Dodecanoyl-[acyl-carrier protein] + NADP+ <=> trans-Dodec-2-enoyl-[acp] + NADPH + H+ (R04725, EC 1.3.1.10, 1.3.1.104). Catalysed by enoyl-[acyl-carrier protein] reductase I: fabI; enoyl-[acyl-carrier protein] reductase III: fabL.
21) Dodecanoyl-[acyl-carrier protein] + Malonyl-[acyl-carrier protein] => 3-Oxotetradecanoyl-[acp]. Dodecanoyl-[acyl-carrier protein] + Malonyl-[acyl-carrier protein] <=> 3-Oxotetradecanoyl-[acp] + CO2 + Acyl-carrier protein (R04726, EC 2.3.1.179). Catalysed by 3-oxoacyl-[acyl-carrier-protein] synthase II: fabF.
22) 3-Oxotetradecanoyl-[acp] => (3R)-3-Hydroxytetradecanoyl-[acyl-carrier protein]. (3R)-3-Hydroxytetradecanoyl-[acyl-carrier protein] + NADP+ <=> 3-Oxotetradecanoyl-[acp] + NADPH + H+ (R04566, EC 1.1.1.100). Catalysed by 3-oxoacyl-[acyl-carrier protein] reductase: L8T27_021730.
23) (3R)-3-Hydroxytetradecanoyl-[acyl-carrier protein] => trans-Tetradec-2-enoyl-[acp]. (3R)-3-Hydroxytetradecanoyl-[acyl-carrier protein] <=> trans-Tetradec-2-enoyl-[acp] + H2O (R04568, EC 4.2.1.59). Catalysed by 3-hydroxyacyl-[acyl-carrier-protein] dehydratase: fabZ.
24) trans-Tetradec-2-enoyl-[acp] => Tetradecanoyl-[acp]. Tetradecanoyl-[acp] + NAD+ <=> trans-Tetradec-2-enoyl-[acp] + NADH + H+ (R04966, EC 1.3.1.9). Catalysed by enoyl-[acyl-carrier protein] reductase I: fabI; enoyl-[acyl-carrier protein] reductase II: L8T27_024690. Alternatively: Tetradecanoyl-[acp] + NADP+ <=> trans-Tetradec-2-enoyl-[acp] + NADPH + H+ (R04967, EC 1.3.1.10, 1.3.1.104). Catalysed by enoyl-[acyl-carrier protein] reductase I: fabI; enoyl-[acyl-carrier protein] reductase III: fabL.
25) Tetradecanoyl-[acp] + Malonyl-[acyl-carrier protein] => 3-Oxohexadecanoyl-[acp]. Tetradecanoyl-[acp] + Malonyl-[acyl-carrier protein] <=> 3-Oxohexadecanoyl-[acp] + CO2 + Acyl-carrier protein (R04968, EC 2.3.1.179). Catalysed by 3-oxoacyl-[acyl-carrier-protein] synthase II: fabF.
26) 3-Oxohexadecanoyl-[acp] => (3R)-3-Hydroxypalmitoyl-[acyl-carrier protein]. (3R)-3-Hydroxypalmitoyl-[acyl-carrier protein] + NADP+ <=> 3-Oxohexadecanoyl-[acp] + NADPH + H+ (R04543, EC 1.1.1.100). Catalysed by 3-oxoacyl-[acyl-carrier protein] reductase: L8T27_021730.
27) (3R)-3-Hydroxypalmitoyl-[acyl-carrier protein] => trans-Hexadec-2-enoyl-[acp]. (3R)-3-Hydroxypalmitoyl-[acyl-carrier protein] <=> trans-Hexadec-2-enoyl-[acp] + H2O (R04544, EC 4.2.1.59). Catalysed by 3-hydroxyacyl-[acyl-carrier-protein] dehydratase: fabZ.
28) trans-Hexadec-2-enoyl-[acp] => Hexadecanoyl-[acp]. Hexadecanoyl-[acp] + NAD+ <=> trans-Hexadec-2-enoyl-[acp] + NADH + H+ (R04969, EC 1.3.1.9). Catalysed by enoyl-[acyl-carrier protein] reductase I: fabI; enoyl-[acyl-carrier protein] reductase II: L8T27_024690. Alternatively: Hexadecanoyl-[acp] + NADP+ <=> trans-Hexadec-2-enoyl-[acp] + NADPH + H+ (R04970, EC 1.3.1.10, 1.3.1.104). Catalysed by enoyl-[acyl-carrier protein] reductase I: fabI; enoyl-[acyl-carrier protein] reductase III: fabL.

Fatty acid biosynthesis, initiation (module M00082, partly present)
1) Acetyl-CoA => Malonyl-CoA. ATP + Acetyl-CoA + HCO3- <=> ADP + Orthophosphate + Malonyl-CoA (R00742, EC 6.4.1.2). Catalysed by acetyl-CoA carboxylase, biotin carboxylase subunit: accC (L8T27_013080); acetyl-CoA carboxylase carboxyl transferase subunit alpha: accA (L8T27_014760); acetyl-CoA carboxylase carboxyl transferase subunit beta: accD (L8T27_014765); acetyl-CoA carboxylase biotin carboxyl carrier protein: accB (L8T27_013085).
2) Malonyl-CoA => Malonyl-[acyl-carrier protein]. Malonyl-CoA + Acyl-carrier protein <=> CoA + Malonyl-[acyl-carrier protein] (R01626, EC 2.3.1.39). Catalysed by [acyl-carrier-protein] S-malonyltransferase: fabD (L8T27_006935).
3) From the substrate of step 1: Acetyl-CoA => Acetyl-[acyl-carrier protein]. Reaction R01624.
4) Acetyl-[acyl-carrier protein] + Malonyl-[acyl-carrier protein] => Acetoacetyl-[acp]. Reaction R04355 (fabF), as in step 1 of module M00083.

Further reactions
(S)-3-Hydroxyhexadecanoyl-CoA <=> 3-Oxopalmitoyl-CoA. (S)-3-Hydroxyhexadecanoyl-CoA + NAD+ <=> 3-Oxopalmitoyl-CoA + NADH + H+ (R04737, EC 1.1.1.35). Catalysed by 3-hydroxyacyl-CoA dehydrogenase: L8T27_015910.
(S)-3-Hydroxytetradecanoyl-CoA <=> 3-Oxotetradecanoyl-CoA. (S)-3-Hydroxytetradecanoyl-CoA + NAD+ <=> 3-Oxotetradecanoyl-CoA + NADH (R04739, EC 1.1.1.35). Catalysed by 3-hydroxyacyl-CoA dehydrogenase: L8T27_015910.
(S)-3-Hydroxydodecanoyl-CoA <=> 3-Oxododecanoyl-CoA. (S)-3-Hydroxydodecanoyl-CoA + NAD+ <=> 3-Oxododecanoyl-CoA + NADH + H+ (R04741, EC 1.1.1.35). Catalysed by 3-hydroxyacyl-CoA dehydrogenase: L8T27_015910.
(S)-Hydroxydecanoyl-CoA <=> 3-Oxodecanoyl-CoA. (S)-Hydroxydecanoyl-CoA + NAD+ <=> 3-Oxodecanoyl-CoA + NADH + H+ (R04743, EC 1.1.1.35). Catalysed by 3-hydroxyacyl-CoA dehydrogenase: L8T27_015910.
(S)-3-Hydroxyoctanoyl-CoA <=> 3-Oxooctanoyl-CoA. (S)-3-Hydroxyoctanoyl-CoA + NAD+ <=> 3-Oxooctanoyl-CoA + NADH + H+ (R04745, EC 1.1.1.35). Catalysed by 3-hydroxyacyl-CoA dehydrogenase: L8T27_015910.
(S)-Hydroxyhexanoyl-CoA <=> 3-Oxohexanoyl-CoA. (S)-Hydroxyhexanoyl-CoA + NAD+ <=> 3-Oxohexanoyl-CoA + NADH + H+ (R04748, EC 1.1.1.35). Catalysed by 3-hydroxyacyl-CoA dehydrogenase: L8T27_015910.
(S)-3-Hydroxybutanoyl-CoA <=> Acetoacetyl-CoA. (S)-3-Hydroxybutanoyl-CoA + NAD+ <=> Acetoacetyl-CoA + NADH + H+ (R01975, EC 1.1.1.35). Catalysed by 3-hydroxyacyl-CoA dehydrogenase: L8T27_015910.
Hexadecanoic acid => Palmitoyl-CoA. ATP + Hexadecanoic acid + CoA <=> AMP + Palmitoyl-CoA + Diphosphate (R01280, EC 6.2.1.3). Catalysed by long-chain-fatty-acid---CoA ligase: L8T27_014555.
Hexadecanoyl-[acp] => 3-Oxostearoyl-[acp]. Hexadecanoyl-[acp] + Malonyl-[acyl-carrier protein] <=> 3-Oxostearoyl-[acp] + Acyl-carrier protein + CO2 (R07762, EC 2.3.1.179). Catalysed by 3-oxoacyl-[acyl-carrier-protein] synthase II: fabF.
3-Oxostearoyl-[acp] => (3R)-3-Hydroxyoctadecanoyl-[acyl-carrier protein]. 3-Oxostearoyl-[acp] + NADPH + H+ <=> (3R)-3-Hydroxyoctadecanoyl-[acyl-carrier protein] + NADP+ (R07763, EC 1.1.1.100). Catalysed by 3-oxoacyl-[acyl-carrier protein] reductase: L8T27_021730.
(3R)-3-Hydroxyoctadecanoyl-[acyl-carrier protein] => (2E)-Octadecenoyl-[acp]. (3R)-3-Hydroxyoctadecanoyl-[acyl-carrier protein] <=> (2E)-Octadecenoyl-[acp] + H2O (R07764, EC 2.3.1.-, 4.2.1.-). Catalysed by 3-hydroxyacyl-[acyl-carrier-protein] dehydratase: fabZ.
(2E)-Octadecenoyl-[acp] => Octadecanoyl-[acyl-carrier protein]. (2E)-Octadecenoyl-[acp] + NADH + H+ <=> Octadecanoyl-[acyl-carrier protein] + NAD+ (R07765, EC 1.3.1.9). Catalysed by enoyl-[acyl-carrier protein] reductase I: fabI; enoyl-[acyl-carrier protein] reductase II: L8T27_024690.

Modules complete in this genome
beta-Oxidation, acyl-CoA synthesis (M00086)
Fatty acid biosynthesis, elongation (M00083)
